Pathway: Microbial metabolism in diverse environments - Seohaeicola saemankumensis ac14
KEGG pathway ssak01120
Organism: Seohaeicola saemankumensis ac14
Genes are placed on KEGG's reference pathway by orthology. The organism may not use every step.
Only part of this genome's gene assignments is listed here.
Class: Pathway map

Reactions
  Acetyl-CoA <=> Malonyl-CoA. ATP + Acetyl-CoA + HCO3- <=> ADP + Orthophosphate + Malonyl-CoA (R00742, EC 6.4.1.2). Catalysed by acetyl-CoA carboxylase, biotin carboxylase subunit: accC (ABWH93_19420); acetyl-CoA carboxylase carboxyl transferase subunit beta: accD (ABWH93_13405).
  Propenoyl-CoA <=> Propanoyl-CoA. Propanoyl-CoA + NADP+ <=> Propenoyl-CoA + NADPH + H+ (R00919, EC 1.3.1.-). Catalysed by acrylyl-CoA reductase (NADPH): acuI (ABWH93_01500).
  (R)-Methylmalonyl-CoA <=> Succinyl-CoA (R00833, EC 5.4.99.2). Catalysed by methylmalonyl-CoA mutase: scpA (ABWH93_04635).
  Fumarate <=> (S)-Malate. (S)-Malate <=> Fumarate + H2O (R01082, EC 4.2.1.2). Catalysed by fumarate hydratase, class II: fumC (ABWH93_01535).
  Succinate <=> Succinyl-CoA. ATP + Succinate + CoA <=> ADP + Orthophosphate + Succinyl-CoA (R00405, EC 6.2.1.5). Catalysed by succinyl-CoA synthetase alpha subunit: sucD (ABWH93_08000); succinyl-CoA synthetase beta subunit: sucC (ABWH93_07995).
  2-Oxoglutarate <=> L-Glutamate. L-Glutamate + NADP+ + H2O <=> 2-Oxoglutarate + Ammonia + NADPH + H+ (R00248, EC 1.4.1.13). Catalysed by glutamate synthase (NADPH) large chain: gltB (ABWH93_11155).
  D-Ribose 5-phosphate <=> D-Ribulose 5-phosphate (R01056, EC 5.3.1.6). Catalysed by ribose 5-phosphate isomerase A: rpiA (ABWH93_19000).
  10-Formyltetrahydrofolate <=> 5,10-Methenyltetrahydrofolate. 5,10-Methenyltetrahydrofolate + H2O <=> 10-Formyltetrahydrofolate + H+ (R01655, EC 3.5.4.9). Catalysed by methylenetetrahydrofolate dehydrogenase (NADP+) / methenyltetrahydrofolate cyclohydrolase: folD (ABWH93_18690).
  5,10-Methenyltetrahydrofolate <=> 5,10-Methylenetetrahydrofolate. 5,10-Methylenetetrahydrofolate + NADP+ <=> 5,10-Methenyltetrahydrofolate + NADPH (R01220, EC 1.5.1.5). Catalysed by methylenetetrahydrofolate dehydrogenase (NADP+) / methenyltetrahydrofolate cyclohydrolase: folD.
  Oxaloacetate <=> Phosphoenolpyruvate. ATP + Oxaloacetate <=> ADP + Phosphoenolpyruvate + CO2 (R00341, EC 4.1.1.49). Catalysed by phosphoenolpyruvate carboxykinase (ATP): ABWH93_09060.
  Thiosulfate <=> Sulfate. Thiosulfate + 5 H2O + 8 Ferricytochrome c <=> 2 Sulfate + 8 Ferrocytochrome c + 10 H+ (R10151). Catalysed by sulfane dehydrogenase subunit SoxC: soxC (ABWH93_19365).
  Pyruvate <=> Phosphoenolpyruvate. ATP + Pyruvate <=> ADP + Phosphoenolpyruvate (R00200, EC 2.7.1.40). Catalysed by pyruvate kinase: pyk (ABWH93_13525).
  Pyruvate <=> Acetyl-CoA. Pyruvate + CoA + NAD+ <=> Acetyl-CoA + CO2 + NADH + H+ (R00209, EC 1.2.1.104). Catalysed by dihydrolipoyl dehydrogenase: lpdA (ABWH93_08025), lpdA (ABWH93_20300).
  L-Glutamate <=> L-Glutamine. 2 L-Glutamate + NADP+ <=> L-Glutamine + 2-Oxoglutarate + NADPH + H+ (R00114, EC 1.4.1.13). Catalysed by glutamate synthase (NADPH) large chain: gltB.
  2-Oxoglutarate <=> Succinyl-CoA. 2-Oxoglutarate + CoA + NAD+ <=> Succinyl-CoA + CO2 + NADH + H+ (R08549, EC 1.2.1.105). Catalysed by dihydrolipoyl dehydrogenase: lpdA; 2-oxoglutarate dehydrogenase E2 component (dihydrolipoamide succinyltransferase): odhB (ABWH93_08010).
  L-Glutamate <=> L-Glutamyl-tRNA(Glu). tRNA(Glu) + L-Glutamate + ATP <=> L-Glutamyl-tRNA(Glu) + Diphosphate + AMP (R05578, EC 6.1.1.17). Catalysed by glutamyl-tRNA synthetase: gltX (ABWH93_07610), gltX (ABWH93_20500).
  4-Maleylacetoacetate <=> 4-Fumarylacetoacetate (R03181, EC 5.2.1.2). Catalysed by maleylacetoacetate isomerase: maiA (ABWH93_13040).
  Urea <=> HCO3- + Ammonia. Urea + 2 H2O <=> HCO3- + 2 Ammonia (R13420, EC 3.5.1.5). Catalysed by urease subunit alpha: ureC (ABWH93_14000).
  O-Phospho-L-serine <=> L-Serine. O-Phospho-L-serine + H2O <=> L-Serine + Orthophosphate (R00582, EC 3.1.3.3). Catalysed by phosphoserine phosphatase: serB (ABWH93_09380).
  2-Carboxy-2,5-dihydro-5-oxofuran-2-acetate <=> 2-Oxo-2,3-dihydrofuran-5-acetate. 2-Carboxy-2,5-dihydro-5-oxofuran-2-acetate <=> 2-Oxo-2,3-dihydrofuran-5-acetate + CO2 (R03470, EC 4.1.1.44). Catalysed by 4-carboxymuconolactone decarboxylase: pcaC (ABWH93_14970).
  2,3,4,5-Tetrahydrodipicolinate <=> (2S,4S)-4-Hydroxy-2,3,4,5-tetrahydrodipicolinate. 2,3,4,5-Tetrahydrodipicolinate + NAD+ + H2O <=> (2S,4S)-4-Hydroxy-2,3,4,5-tetrahydrodipicolinate + NADH + H+ (R04198, EC 1.17.1.8). Catalysed by 4-hydroxy-tetrahydrodipicolinate reductase: dapB (ABWH93_09530).
  2,3,4,5-Tetrahydrodipicolinate <=> (2S,4S)-4-Hydroxy-2,3,4,5-tetrahydrodipicolinate. 2,3,4,5-Tetrahydrodipicolinate + NADP+ + H2O <=> (2S,4S)-4-Hydroxy-2,3,4,5-tetrahydrodipicolinate + NADPH + H+ (R04199, EC 1.17.1.8). Catalysed by 4-hydroxy-tetrahydrodipicolinate reductase: dapB.
  2,3,4,5-Tetrahydrodipicolinate <=> N-Succinyl-2-L-amino-6-oxoheptanedioate. Succinyl-CoA + 2,3,4,5-Tetrahydrodipicolinate + H2O <=> CoA + N-Succinyl-2-L-amino-6-oxoheptanedioate (R04365, EC 2.3.1.117). Catalysed by 2,3,4,5-tetrahydropyridine-2,6-dicarboxylate N-succinyltransferase: dapD (ABWH93_09415).
